Pathway: Base excision repair - Enterococcus faecium T110
KEGG pathway eft03410
Organism: Enterococcus faecium T110 (Prokaryotes > Bacteria > Bacilli > Enterococcus)
Derived from the reference map by orthology, which does not show that the pathway is active here.
Class: Genetic Information Processing > Replication and repair

Genes
  M395_08085: endonuclease III [K10773; EC 3.2.2.-, 4.2.99.18]
  M395_03275: uracil-DNA glycosylase [K03648; EC 3.2.2.27]
  M395_06410: adenine glycosylase [K03575; EC 3.2.2.31]
  M395_11605: 3-methyladenine DNA glycosylase [K03652; EC 3.2.2.21]
  M395_06165: 5-hydroxymethyluracil DNA glycosylase [K10563; EC 3.2.2.23, 4.2.99.18]
  M395_09875: uracil-DNA glycosylase [K21929; EC 3.2.2.27]
  M395_03300: exodeoxyribonuclease III [K01142; EC 3.1.11.2]
  M395_04170: endonuclease IV [K01151; EC 3.1.21.2]
  M395_06160: DNA polymerase I [K02335; EC 2.7.7.7]
  M395_08020: recombinase RecJ [K07462; EC 3.1.-.-]
  M395_05925: DNA ligase LigA [K01972; EC 6.5.1.2]
